Path2Models BMID000000140288: Penicillin and cephalosporin biosynthesis
Organism: Mesorhizobium sp. (strain BNC1)
1 reaction and 1 gene.
The model assigns no subsystems; reactions are grouped by the KEGG pathway of their KEGG reaction, so a group may be only a fragment of its pathway. Arrows are two-way because the pipeline did not curate directions.

1. Penicillin hydrolase (MNXR60099_i), EC 3.5.2.6
   H2O + penicillin <=> penicilloic acid  (intracellular)
   Genes: Meso_2215